# Metabolic pathways - Pseudomonas palleroniana (part 9 of 10)
KEGG pathway ppae01100
Organism: Pseudomonas palleroniana (Prokaryotes > Bacteria > other Gammaproteobacteria > Pseudomonas)
Derived from the reference map by orthology, which does not show that the pathway is active here.

[Further reactions]
Links Enzyme N6-(lipoyl)lysine + 4-Methyl-2-oxopentanoate and [Dihydrolipoyllysine-residue (2-methylpropanoyl)transferase] S-(3-methylbutanoyl)dihydrolipoyllysine. 4-Methyl-2-oxopentanoate + Enzyme N6-(lipoyl)lysine <=> [Dihydrolipoyllysine-residue (2-methylpropanoyl)transferase] S-(3-methylbutanoyl)dihydrolipoyllysine + CO2 (R01702, EC 1.2.4.4). Catalysed by 2-oxoisovalerate dehydrogenase E1 component subunit alpha: LDL65_00540; 2-oxoisovalerate dehydrogenase E1 component subunit beta: LDL65_00545.
GDP-mannose <=> GDP-D-mannuronate. GDP-mannose + H2O + 2 NAD+ <=> GDP-D-mannuronate + 2 NADH + 2 H+ (R00880, EC 1.1.1.132). Catalysed by GDP-mannose 6-dehydrogenase: LDL65_16250.
GDP-D-mannuronate <=> (beta-D-Mannuronate)n. GDP-D-mannuronate + (beta-D-Mannuronate)n <=> (beta-D-Mannuronate)n + GDP (R08692, EC 2.4.1.33). Catalysed by mannuronan synthase: alg8 (LDL65_16245); mannuronan synthase: LDL65_16240.
(beta-D-Mannuronate)n <=> (Alginate)n (R08693, EC 5.1.3.37). Catalysed by mannuronan 5-epimerase: algG (LDL65_16225).
(Alginate)n <=> Oligouronide with 4-deoxy-alpha-L-erythro-hex-4-enopyranuronosyl group (R03706, EC 4.2.2.3). Catalysed by poly(beta-D-mannuronate) lyase: LDL65_16215.
L-Alanine <=> D-Alanine (R00401, EC 5.1.1.1). Catalysed by alanine racemase: alr (LDL65_10295).
L-Citrulline <=> L-Arginine. L-Arginine + H2O <=> L-Citrulline + Ammonia (R00552, EC 3.5.3.6). Catalysed by arginine deiminase: arcA (LDL65_04995).
4-Guanidinobutanamide <=> 4-Guanidinobutanoate. 4-Guanidinobutanamide + H2O <=> 4-Guanidinobutanoate + Ammonia (R03180, EC 3.5.1.4). Catalysed by amidase: LDL65_18065, LDL65_22365, LDL65_26565, LDL65_27530.
4-Guanidinobutanoate <=> 4-Aminobutanoate. 4-Guanidinobutanoate + H2O <=> 4-Aminobutanoate + Urea (R01990, EC 3.5.3.7). Catalysed by guanidinobutyrase: speB (LDL65_02720).
L-Arginine <=> D-Arginine (R00567, EC 5.1.1.10). Catalysed by amino-acid racemase: LDL65_25840; amino-acid racemase: alr.
4-Guanidinobutanal <=> 4-Guanidinobutanoate. 4-Guanidinobutanal + NAD+ + H2O <=> 4-Guanidinobutanoate + NADH + H+ (R03177, EC 1.2.1.54). Catalysed by 4-guanidinobutyraldehyde dehydrogenase / NAD-dependent aldehyde dehydrogenase: LDL65_10345.
L-Arginine <=> 5-Guanidino-2-oxopentanoate. L-Arginine + Pyruvate <=> 5-Guanidino-2-oxopentanoate + L-Alanine (R08197, EC 2.6.1.84). Catalysed by arginine:pyruvate transaminase: LDL65_25340.
Indole <=> L-Tryptophan. L-Serine + Indole <=> L-Tryptophan + H2O (R00674, EC 4.2.1.20). Catalysed by tryptophan synthase alpha chain: trpA; tryptophan synthase beta chain: trpB.
3-Dehydroshikimate <=> Shikimate. Shikimate + PQQ <=> 3-Dehydroshikimate + PQQH2 (R02415, EC 1.1.5.8). Catalysed by quinate dehydrogenase (quinone): LDL65_21890.
3-Dehydroshikimate <=> Shikimate. Shikimate + NAD+ <=> 3-Dehydroshikimate + NADH + H+ (R06847, EC 1.1.1.24). Catalysed by quinate/shikimate dehydrogenase (NAD+): LDL65_07255.
Pyridoxal phosphate <=> Pyridoxamine phosphate. Pyridoxamine phosphate + H2O + Oxygen <=> Pyridoxal phosphate + Ammonia + Hydrogen peroxide (R00277, EC 1.4.3.5). Catalysed by pyridoxamine 5'-phosphate oxidase: pdxH.
Pyridoxamine phosphate <=> Pyridoxamine. ATP + Pyridoxamine <=> ADP + Pyridoxamine phosphate (R02493, EC 2.7.1.35). Catalysed by pyridoxine kinase: pdxY.
D-Gluconic acid <=> D-Glucono-1,5-lactone. D-Glucono-1,5-lactone + H2O <=> D-Gluconic acid (R01519, EC 3.1.1.17). Catalysed by gluconolactonase: LDL65_25490.
D-Glucono-1,5-lactone <=> beta-D-Glucose. beta-D-Glucose + NAD+ <=> D-Glucono-1,5-lactone + NADH + H+ (R01520, EC 1.1.1.47). Catalysed by glucose 1-dehydrogenase: LDL65_20865.
D-Glucono-1,5-lactone <=> beta-D-Glucose. beta-D-Glucose + NADP+ <=> D-Glucono-1,5-lactone + NADPH + H+ (R01521, EC 1.1.1.47). Catalysed by glucose 1-dehydrogenase: LDL65_20865.
D-Glucono-1,5-lactone <=> D-Glucose. D-Glucose + Ubiquinone <=> D-Glucono-1,5-lactone + Ubiquinol (R06620, EC 1.1.5.2). Catalysed by quinoprotein glucose dehydrogenase: LDL65_16700.
D-Gluconic acid <=> 6-Phospho-D-gluconate. ATP + D-Gluconic acid <=> ADP + 6-Phospho-D-gluconate (R01737, EC 2.7.1.12). Catalysed by gluconokinase: LDL65_04550.
O-Phospho-L-serine <=> L-Cysteine. O-Phospho-L-serine + Hydrogen sulfide <=> L-Cysteine + Orthophosphate (R07274, EC 2.5.1.47). Catalysed by cysteine synthase: LDL65_03375, cysK.
Tryptamine <=> Indole-3-acetaldehyde. Tryptamine + H2O + Oxygen <=> Indole-3-acetaldehyde + Ammonia + Hydrogen peroxide (R02173, EC 1.4.3.4). Catalysed by monoamine oxidase: LDL65_00965.
Thymine <=> Thymidine. Thymidine + Orthophosphate <=> Thymine + 2-Deoxy-D-ribose 1-phosphate (R01570, EC 2.4.2.2). Catalysed by purine/pyrimidine-nucleoside phosphorylase: LDL65_02170.
dTTP <=> dTMP. dTTP + H2O <=> dTMP + Diphosphate (R11323, EC 3.6.1.9, 3.6.1.-). Catalysed by nucleoside triphosphate diphosphatase: mazG; nucleoside triphosphate pyrophosphatase: LDL65_15645.
dTMP <=> Thymine. dTMP + H2O <=> Thymine + 2-Deoxy-D-ribose 1-phosphate (R12956, EC 3.2.2.10). Catalysed by pyrimidine/purine-5'-nucleotide nucleosidase: ppnN.
Thymidine <=> dTMP. dTMP + H2O <=> Thymidine + Orthophosphate (R01569, EC 3.1.3.5). Catalysed by 5'-nucleotidase: LDL65_19740; 5'/3'-nucleotidase: surE.
7,8-Diaminononanoate <=> 8-Amino-7-(carboxyamino)nonanoate. 7,8-Diaminononanoate + CO2 <=> 8-Amino-7-(carboxyamino)nonanoate (R12933, EC 6.3.3.3). Catalysed by dethiobiotin synthetase: bioD.
3-Hydroxypimeloyl-CoA <=> 3-Oxopimeloyl-CoA. 3-Hydroxypimeloyl-CoA + NAD+ <=> 3-Oxopimeloyl-CoA + NADH + H+ (R05305, EC 1.1.1.35). Catalysed by 3-hydroxyacyl-CoA dehydrogenase / enoyl-CoA hydratase / 3-hydroxybutyryl-CoA epimerase: LDL65_03545; 3-hydroxyacyl-CoA dehydrogenase / enoyl-CoA hydratase / 3-hydroxybutyryl-CoA epimerase / enoyl-CoA isomerase: fadB.
3-Oxopimeloyl-CoA <=> Glutaryl-CoA. 3-Oxopimeloyl-CoA + CoA <=> Glutaryl-CoA + Acetyl-CoA (R05586, EC 2.3.1.16). Catalysed by acetyl-CoA acyltransferase: LDL65_01775, fadA.
Biotin <=> Biotinyl-5'-AMP. ATP + Biotin <=> Diphosphate + Biotinyl-5'-AMP (R01074, EC 6.3.4.15). Catalysed by BirA family transcriptional regulator, biotin operon repressor / biotin---[acetyl-CoA-carboxylase] ligase: birA (LDL65_08185).
Biotinyl-5'-AMP <=> Holo-[carboxylase]. Biotinyl-5'-AMP + Apo-[carboxylase] <=> AMP + Holo-[carboxylase] (R05145, EC 6.3.4.15). Catalysed by BirA family transcriptional regulator, biotin operon repressor / biotin---[acetyl-CoA-carboxylase] ligase: birA.
(S)-Allantoin <=> (R)(-)-Allantoin (R03925, EC 5.1.99.3). Catalysed by allantoin racemase: LDL65_03470.
(S)-Ureidoglycolate <=> Urea. (S)-Ureidoglycolate <=> Glyoxylate + Urea (R00776, EC 4.3.2.3). Catalysed by ureidoglycolate lyase: LDL65_01995.
Urea <=> Urea-1-carboxylate. ATP + Urea + HCO3- <=> ADP + Orthophosphate + Urea-1-carboxylate (R00774, EC 6.3.4.6). Catalysed by urea/guanidine carboxylase: LDL65_04465.
Urea <=> HCO3-. Urea + 2 H2O <=> HCO3- + 2 Ammonia (R13420, EC 3.5.1.5). Catalysed by urease subunit alpha: ureC (LDL65_14135); urease subunit beta: LDL65_14140; urease subunit gamma: ureA (LDL65_14155).
HCO3- <=> CO2. HCO3- + H+ <=> CO2 + H2O (R10092, EC 4.2.1.1). Catalysed by carbonic anhydrase: LDL65_01530, LDL65_11415, can (LDL65_14680).
alpha-Maltose 1-phosphate <=> Amylose. alpha-Maltose 1-phosphate + Amylose(n) <=> Orthophosphate + Amylose(n+2) (R09994, EC 2.4.99.16). Catalysed by starch synthase (maltosyl-transferring): LDL65_23480.
Starch <=> Dextrin. Starch <=> Dextrin + Maltose (R02112, EC 3.2.1.1). Catalysed by maltose alpha-D-glucosyltransferase / alpha-amylase: treS (LDL65_23485).
Maltodextrin <=> Maltose. Maltodextrin + H2O <=> Maltose (R11262, EC 3.2.1.1). Catalysed by maltose alpha-D-glucosyltransferase / alpha-amylase: treS.
Maltose <=> alpha,alpha-Trehalose (R01557, EC 5.4.99.16). Catalysed by maltose alpha-D-glucosyltransferase / alpha-amylase: treS.
Maltose <=> D-Glucose. Amylose + n D-Glucose <=> n Maltose (R05196, EC 2.4.1.25). Catalysed by 4-alpha-glucanotransferase: malQ.
S-Adenosyl-L-homocysteine <=> S-Inosyl-L-homocysteine. S-Adenosyl-L-homocysteine + H2O <=> S-Inosyl-L-homocysteine + Ammonia (R00193, EC 3.5.4.28). Catalysed by 5-methylthioadenosine/S-adenosylhomocysteine deaminase: LDL65_19430.
Tetrahydrobiopterin <=> 4a-Hydroxytetrahydrobiopterin. L-Phenylalanine + Tetrahydrobiopterin + Oxygen <=> L-Tyrosine + 4a-Hydroxytetrahydrobiopterin (R07211, EC 1.14.16.1). Catalysed by phenylalanine-4-hydroxylase: phhA.
4a-Hydroxytetrahydrobiopterin <=> Dihydrobiopterin. 4a-Hydroxytetrahydrobiopterin <=> Dihydrobiopterin + H2O (R04734, EC 4.2.1.96). Catalysed by 4a-hydroxytetrahydrobiopterin dehydratase: LDL65_02465.
Tetrahydrobiopterin <=> 7,8-Dihydrobiopterin. Tetrahydrobiopterin + NADP+ <=> 7,8-Dihydrobiopterin + NADPH + H+ (R11765, EC 1.5.1.3). Catalysed by dihydrofolate reductase: LDL65_09500.
L-Ornithine <=> L-Proline. L-Ornithine <=> L-Proline + Ammonia (R00671, EC 4.3.1.12). Catalysed by ornithine cyclodeaminase: LDL65_00580.
O-Acetyl-L-serine <=> S-Sulfo-L-cysteine. O-Acetyl-L-serine + Thiosulfate <=> S-Sulfo-L-cysteine + Acetate (R03132, EC 2.5.1.144). Catalysed by S-sulfo-L-cysteine synthase (O-acetyl-L-serine-dependent): cysM (LDL65_02705).
Naringenin <=> Naringenin 7-O-beta-D-glucoside. Naringenin 7-O-beta-D-glucoside + H2O <=> Naringenin + beta-D-Glucose (R13081, EC 3.2.1.21). Catalysed by beta-glucosidase: bglX.
Tyramine <=> 4-Hydroxyphenylacetaldehyde. Tyramine + H2O + Oxygen <=> 4-Hydroxyphenylacetaldehyde + Ammonia + Hydrogen peroxide (R02382, EC 1.4.3.4). Catalysed by monoamine oxidase: LDL65_00965.
(S)-4-Hydroxymandelonitrile <=> Dhurrin. Dhurrin + H2O <=> (S)-4-Hydroxymandelonitrile + beta-D-Glucose (R10035, EC 3.2.1.21). Catalysed by beta-glucosidase: bglX.
Reduced FMN <=> FMN. Reduced FMN + NADP+ <=> FMN + NADPH + H+ (R05706, EC 1.5.1.38). Catalysed by FMN reductase: ssuE.
Reduced FMN <=> Dimethylbenzimidazole. Reduced FMN + Oxygen <=> Dimethylbenzimidazole + D-Erythrose 4-phosphate + H2O (R09083, EC 1.13.11.79). Catalysed by 5,6-dimethylbenzimidazole synthase: bluB (LDL65_02610).
Reduced FMN <=> Prenylated FMNH2. Dimethylallyl phosphate + Reduced FMN <=> Prenylated FMNH2 + Orthophosphate (R11225, EC 2.5.1.129). Catalysed by flavin prenyltransferase: ubiX.
2-Hydroxyhepta-2,4-dienedioate <=> 2,4-Dihydroxyhept-2-enedioate. 2-Hydroxyhepta-2,4-dienedioate + H2O <=> 2,4-Dihydroxyhept-2-enedioate (R06897, EC 4.2.1.-). Catalysed by 2-oxo-hept-3-ene-1,7-dioate hydratase: hpaH (LDL65_00745).
2-Oxohept-3-enedioate <=> 2,4-Dihydroxyhept-2-enedioate. 2-Oxohept-3-enedioate + H2O <=> 2,4-Dihydroxyhept-2-enedioate (R04132, EC 4.2.1.-). Catalysed by 2-oxo-hept-3-ene-1,7-dioate hydratase: hpaH.
Formaldehyde <=> Formate. Formaldehyde + NAD+ + H2O <=> Formate + NADH + H+ (R00604, EC 1.2.1.46). Catalysed by glutathione-independent formaldehyde dehydrogenase: fdhA (LDL65_08715), fdhA (LDL65_24690), LDL65_25560.
S-(Hydroxymethyl)glutathione <=> S-Formylglutathione. S-(Hydroxymethyl)glutathione + NAD+ <=> S-Formylglutathione + NADH + H+ (R06983, EC 1.1.1.284). Catalysed by S-(hydroxymethyl)glutathione dehydrogenase / alcohol dehydrogenase: LDL65_17590.
S-Formylglutathione <=> Formate. S-Formylglutathione + H2O <=> Formate + Glutathione (R00527, EC 3.1.2.12). Catalysed by S-formylglutathione hydrolase: fghA (LDL65_17595).
5,6,7,8-Tetrahydromethanopterin + Formaldehyde <=> 5,10-Methylenetetrahydromethanopterin. 5,6,7,8-Tetrahydromethanopterin + Formaldehyde <=> 5,10-Methylenetetrahydromethanopterin + H2O (R08058, EC 4.2.1.147). Catalysed by 5,6,7,8-tetrahydromethanopterin hydro-lyase: fae (LDL65_23600).
D-Galacturonate <=> D-Galactaro-1,5-lactone. D-Galacturonate + NAD+ <=> D-Galactaro-1,5-lactone + NADH + H+ (R10841, EC 1.1.1.203). Catalysed by uronate dehydrogenase: LDL65_00395, LDL65_24870.
Molybdoenzyme molybdenum cofactor <=> Guanylyl molybdenum cofactor. Molybdoenzyme molybdenum cofactor + GTP <=> Guanylyl molybdenum cofactor + Diphosphate (R11581, EC 2.7.7.77). Catalysed by molybdenum cofactor guanylyltransferase: mobA (LDL65_19945).
Molybdoenzyme molybdenum cofactor <=> Cytidylyl molybdenum cofactor. Molybdoenzyme molybdenum cofactor + CTP <=> Cytidylyl molybdenum cofactor + Diphosphate (R11582, EC 2.7.7.76). Catalysed by molybdenum cofactor cytidylyltransferase: LDL65_03845.
Dopamine <=> 3,4-Dihydroxyphenylacetaldehyde. Dopamine + H2O + Oxygen <=> 3,4-Dihydroxyphenylacetaldehyde + Ammonia + Hydrogen peroxide (R04300, EC 1.4.3.4). Catalysed by monoamine oxidase: LDL65_00965.
3-Methoxytyramine <=> 3-Methoxy-4-hydroxyphenylacetaldehyde. 3-Methoxytyramine + H2O + Oxygen <=> 3-Methoxy-4-hydroxyphenylacetaldehyde + Hydrogen peroxide + Ammonia (R04890, EC 1.4.3.4). Catalysed by monoamine oxidase: LDL65_00965.
5-Oxoproline <=> L-Glutamate. ATP + 5-Oxoproline + 2 H2O <=> ADP + Orthophosphate + L-Glutamate (R00251, EC 3.5.2.9). Catalysed by 5-oxoprolinase (ATP-hydrolysing) subunit A: LDL65_04470, LDL65_18985; 5-oxoprolinase (ATP-hydrolysing) subunit B: LDL65_18990; 5-oxoprolinase (ATP-hydrolysing) subunit C: LDL65_18995.
Propanoate <=> Propanoyl-CoA. ATP + Propanoate + CoA <=> AMP + Diphosphate + Propanoyl-CoA (R00925, EC 6.2.1.1). Catalysed by acetyl-CoA synthetase: acs, LDL65_21650, LDL65_27560.
myo-Inositol 4-phosphate <=> myo-Inositol. myo-Inositol 4-phosphate + H2O <=> myo-Inositol + Orthophosphate (R01186, EC 3.1.3.25). Catalysed by myo-inositol-1(or 4)-monophosphatase: suhB.
Glycerone <=> Glycerone phosphate. Phosphoenolpyruvate + Glycerone <=> Pyruvate + Glycerone phosphate (R01012, EC 2.7.1.121). Catalysed by phosphoenolpyruvate---glycerone phosphotransferase subunit DhaK: LDL65_27195; phosphoenolpyruvate---glycerone phosphotransferase subunit DhaL: dhaL (LDL65_27200).
Agmatine <=> N-Carbamoylputrescine. Agmatine + H2O <=> N-Carbamoylputrescine + Ammonia (R01416, EC 3.5.3.12). Catalysed by agmatine deiminase: aguA (LDL65_12685), LDL65_21925, LDL65_21940.
N-Carbamoylputrescine <=> Putrescine. N-Carbamoylputrescine + H2O <=> Putrescine + CO2 + Ammonia (R01152, EC 3.5.1.53). Catalysed by N-carbamoylputrescine amidase: aguB (LDL65_21930).
4-Aminobutyraldehyde <=> 4-Aminobutanoate. 4-Aminobutyraldehyde + NADP+ + H2O <=> 4-Aminobutanoate + NADPH + H+ (R01986, EC 1.2.1.3). Catalysed by aldehyde dehydrogenase (NAD+): LDL65_03220.
4-Aminobutyraldehyde <=> 4-Aminobutanoate. 4-Aminobutyraldehyde + NAD+ + H2O <=> 4-Aminobutanoate + NADH + H+ (R02549, EC 1.2.1.3, 1.2.1.-). Catalysed by aldehyde dehydrogenase (NAD+): LDL65_03220; 4-guanidinobutyraldehyde dehydrogenase / NAD-dependent aldehyde dehydrogenase: LDL65_10345.
Putrescine <=> 4-Aminobutyraldehyde. Putrescine + Pyruvate <=> 4-Aminobutyraldehyde + L-Alanine (R08714, EC 2.6.1.113). Catalysed by putrescine---pyruvate transaminase: LDL65_09730.
Carboxyspermidine <=> Spermidine. Carboxyspermidine <=> Spermidine + CO2 (R09081, EC 4.1.1.96). Catalysed by carboxynorspermidine decarboxylase: LDL65_22565.
5-Hydroxy-N-formylkynurenine <=> 5-Hydroxykynurenine. 5-Hydroxy-N-formylkynurenine + H2O <=> 5-Hydroxykynurenine + Formate (R04911, EC 3.5.1.9). Catalysed by arylformamidase: kynB.
L-Noradrenaline <=> 3,4-Dihydroxymandelaldehyde. L-Noradrenaline + H2O + Oxygen <=> 3,4-Dihydroxymandelaldehyde + Ammonia + Hydrogen peroxide (R02532, EC 1.4.3.4). Catalysed by monoamine oxidase: LDL65_00965.
3,4-Dihydroxymandelaldehyde <=> L-Adrenaline. L-Adrenaline + H2O + Oxygen <=> 3,4-Dihydroxymandelaldehyde + Methylamine + Hydrogen peroxide (R02919, EC 1.4.3.4). Catalysed by monoamine oxidase: LDL65_00965.
L-Metanephrine <=> 3-Methoxy-4-hydroxyphenylglycolaldehyde. L-Metanephrine + H2O + Oxygen <=> 3-Methoxy-4-hydroxyphenylglycolaldehyde + Hydrogen peroxide + Methylamine (R04894, EC 1.4.3.4). Catalysed by monoamine oxidase: LDL65_00965.
3,4-Dihydroxymandelaldehyde <=> 3,4-Dihydroxyphenylethyleneglycol. 3,4-Dihydroxyphenylethyleneglycol + NAD+ <=> 3,4-Dihydroxymandelaldehyde + NADH + H+ (R04880, EC 1.1.1.1). Catalysed by S-(hydroxymethyl)glutathione dehydrogenase / alcohol dehydrogenase: LDL65_17590; alcohol dehydrogenase: yiaY (LDL65_18145).
L-Normetanephrine <=> 3-Methoxy-4-hydroxyphenylglycolaldehyde. L-Normetanephrine + H2O + Oxygen <=> 3-Methoxy-4-hydroxyphenylglycolaldehyde + Ammonia + Hydrogen peroxide (R04893, EC 1.4.3.4). Catalysed by monoamine oxidase: LDL65_00965.
Creatinine <=> Creatine. Creatinine + H2O <=> Creatine (R01884, EC 3.5.2.10). Catalysed by creatinine amidohydrolase: LDL65_22650.
Creatinine <=> N-Methylhydantoin. Creatinine + H2O <=> N-Methylhydantoin + Ammonia (R02922, EC 3.5.4.21). Catalysed by cytosine/creatinine deaminase: codA.
L-Glutamate 5-semialdehyde <=> L-Glutamate. L-Glutamate 5-semialdehyde + NAD+ + H2O <=> L-Glutamate + NADH + H+ (R00245, EC 1.2.1.88). Catalysed by RHH-type transcriptional regulator, proline utilization regulon repressor / proline dehydrogenase / delta 1-pyrroline-5-carboxylate dehydrogenase: putA.
3'-Phosphoadenylyl sulfate <=> Adenylyl sulfate. 3'-Phosphoadenylyl sulfate + H2O <=> Adenylyl sulfate + Orthophosphate (R00508, EC 3.1.3.7). Catalysed by 3'(2'), 5'-bisphosphate nucleotidase: cysQ (LDL65_12640).
Galactitol <=> D-Tagatose. Galactitol + NAD+ <=> D-Tagatose + NADH + H+ (R02928, EC 1.1.1.16). Catalysed by galactitol 2-dehydrogenase / sorbitol dehydrogenase: LDL65_22250.
sn-Glycerol 3-phosphate <=> Glycerone phosphate. sn-Glycerol 3-phosphate + NAD+ <=> Glycerone phosphate + NADH + H+ (R00842, EC 1.1.1.94). Catalysed by glycerol-3-phosphate dehydrogenase (NAD(P)+): LDL65_20255.
sn-Glycerol 3-phosphate <=> Glycerone phosphate. sn-Glycerol 3-phosphate + NADP+ <=> Glycerone phosphate + NADPH + H+ (R00844, EC 1.1.1.94). Catalysed by glycerol-3-phosphate dehydrogenase (NAD(P)+): LDL65_20255.
sn-Glycerol 3-phosphate <=> Glycerol. ATP + Glycerol <=> ADP + sn-Glycerol 3-phosphate (R00847, EC 2.7.1.30). Catalysed by glycerol kinase: glpK (LDL65_16915).
sn-Glycerol 3-phosphate <=> Glycerone phosphate. sn-Glycerol 3-phosphate + FAD <=> Glycerone phosphate + FADH2 (R00848, EC 1.1.5.3). Catalysed by glycerol-3-phosphate dehydrogenase: glpD (LDL65_16905).
sn-Glycerol 3-phosphate <=> 1-Acyl-sn-glycerol 3-phosphate. Acyl phosphate + sn-Glycerol 3-phosphate <=> 1-Acyl-sn-glycerol 3-phosphate + Orthophosphate (R12241, EC 2.3.1.275). Catalysed by acyl phosphate:glycerol-3-phosphate acyltransferase: plsY (LDL65_08440).
1,2-Diacyl-sn-glycerol <=> Phosphatidate. ATP + 1,2-Diacyl-sn-glycerol <=> ADP + Phosphatidate (R02240, EC 2.7.1.107). Catalysed by diacylglycerol kinase (ATP): LDL65_17170.
N-Acetyl-D-glucosamine 6-phosphate <=> D-Glucosamine 6-phosphate. N-Acetyl-D-glucosamine 6-phosphate + H2O <=> D-Glucosamine 6-phosphate + Acetate (R02059, EC 3.5.1.25). Catalysed by N-acetylglucosamine-6-phosphate deacetylase: nagA (LDL65_05700).
3-(Methylthio)propanoate <=> 1,2-Dihydroxy-5-(methylthio)pent-1-en-3-one. 1,2-Dihydroxy-5-(methylthio)pent-1-en-3-one + Oxygen <=> 3-(Methylthio)propanoate + Formate + CO (R07363, EC 1.13.11.53). Catalysed by 1,2-dihydroxy-3-keto-5-methylthiopentene dioxygenase: LDL65_01865.
1-Aminocyclopropane-1-carboxylate <=> 2-Oxobutanoate. 1-Aminocyclopropane-1-carboxylate + H2O <=> 2-Oxobutanoate + Ammonia (R00997, EC 3.5.99.7). Catalysed by 1-aminocyclopropane-1-carboxylate deaminase: LDL65_21410.
Ethanolamine <=> Acetaldehyde. Ethanolamine <=> Acetaldehyde + Ammonia (R00749, EC 4.3.1.7). Catalysed by ethanolamine ammonia-lyase large subunit: LDL65_07640; ethanolamine ammonia-lyase small subunit: eutC (LDL65_07645).
CDP-diacylglycerol <=> Phosphatidylglycerophosphate. CDP-diacylglycerol + sn-Glycerol 3-phosphate <=> CMP + Phosphatidylglycerophosphate (R01801, EC 2.7.8.5). Catalysed by CDP-diacylglycerol---glycerol-3-phosphate 3-phosphatidyltransferase: pgsA (LDL65_21305).
Cardiolipin <=> Phosphatidylglycerol. 2 Phosphatidylglycerol <=> Cardiolipin + Glycerol (R07390, EC 2.7.8.-). Catalysed by cardiolipin synthase A/B: clsB (LDL65_07895), cls (LDL65_10935), LDL65_18075.
Cardiolipin <=> Phosphatidylglycerol. Phosphatidylglycerol + Phosphatidylethanolamine <=> Cardiolipin + Ethanolamine (R11062, EC 2.7.8.-). Catalysed by cardiolipin synthase C: LDL65_10335.
D-Glucose 6-phosphate <=> D-Glucose. ATP + D-Glucose <=> ADP + D-Glucose 6-phosphate (R00299, EC 2.7.1.2). Catalysed by glucokinase: LDL65_05375.
D-Glucose 6-phosphate <=> D-Fructose 6-phosphate (R00771, EC 5.3.1.9). Catalysed by glucose-6-phosphate isomerase: pgi.
Glutathione <=> Cys-Gly. Glutathione + H2O <=> Cys-Gly + L-Glutamate (R00494, EC 3.4.19.13). Catalysed by gamma-glutamyltranspeptidase / glutathione hydrolase: ggt (LDL65_14810), ggt (LDL65_23740), LDL65_25475.
Cys-Gly <=> Glycine + L-Cysteine. Cys-Gly + H2O <=> L-Cysteine + Glycine (R00899, EC 3.4.11.1, 3.4.11.2). Catalysed by leucyl aminopeptidase: LDL65_16570; aminopeptidase N: pepN (LDL65_23100).
Glutathione <=> (5-L-Glutamyl)-L-amino acid. Glutathione + L-Amino acid <=> Cys-Gly + (5-L-Glutamyl)-L-amino acid (R01262, EC 2.3.2.2). Catalysed by gamma-glutamyltranspeptidase / glutathione hydrolase: ggt, LDL65_25475.
Glutathione <=> R-S-Glutathione. RX + Glutathione <=> Halide + R-S-Glutathione (R03522, EC 2.5.1.18). Catalysed by glutathione S-transferase: LDL65_00835, LDL65_01470, LDL65_01945, LDL65_04575, gstA (LDL65_04600), LDL65_10135, LDL65_20450, LDL65_22115, yfcF (LDL65_22630).
R-S-Glutathione <=> R-S-Cysteinylglycine. R-S-Glutathione + H2O <=> R-S-Cysteinylglycine + L-Glutamate (R03916, EC 2.3.2.2). Catalysed by gamma-glutamyltranspeptidase / glutathione hydrolase: ggt, LDL65_25475.
R-S-Cysteinylglycine <=> S-Substituted L-cysteine. R-S-Cysteinylglycine + H2O <=> S-Substituted L-cysteine + Glycine (R04951, EC 3.4.11.1, 3.4.11.2). Catalysed by leucyl aminopeptidase: LDL65_16570; aminopeptidase N: pepN.
Glutathione disulfide <=> Glutathione. 2 Glutathione + NADP+ <=> Glutathione disulfide + NADPH + H+ (R00115, EC 1.8.1.7). Catalysed by glutathione reductase (NADPH): gorA (LDL65_25955).
Glutathione <=> 5-Oxoproline + Cys-Gly. Glutathione <=> Cys-Gly + 5-Oxoproline (R11861, EC 4.3.2.7). Catalysed by glutathione-specific gamma-glutamylcyclotransferase: LDL65_09945.
Glutathione disulfide <=> Glutathione. Hydrogen peroxide + 2 Glutathione <=> Glutathione disulfide + 2 H2O (R00274, EC 1.11.1.9). Catalysed by glutathione peroxidase: LDL65_02560, LDL65_06360, LDL65_19855.
L-Fuculose 1-phosphate <=> Glycerone phosphate. L-Fuculose 1-phosphate <=> Glycerone phosphate + (S)-Lactaldehyde (R02262, EC 4.1.2.17). Catalysed by L-fuculose-phosphate aldolase: LDL65_18130.
Nitroalkane <=> Nitrite. Ethylnitronate + Oxygen + Reduced FMN <=> Acetaldehyde + Nitrite + FMN + H2O (R00025, EC 1.13.12.16). Catalysed by nitronate monooxygenase: LDL65_08245, LDL65_26015.
Peptide <=> L-Proline. Peptide + H2O <=> L-Proline + Peptide (R00135, EC 3.4.11.5). Catalysed by proline iminopeptidase: pip (LDL65_13085), LDL65_19385.
(R)-Malate <=> Pyruvate. (R)-Malate + NAD+ <=> Pyruvate + CO2 + NADH + H+ (R00215, EC 1.1.1.83). Catalysed by tartrate dehydrogenase/decarboxylase / D-malate dehydrogenase: LDL65_03160.
4-Hydroxy-2-oxoglutarate <=> Glyoxylate. 4-Hydroxy-2-oxoglutarate <=> Pyruvate + Glyoxylate (R00470, EC 4.1.3.42). Catalysed by 2-dehydro-3-deoxyphosphogluconate aldolase / (4S)-4-hydroxy-2-oxoglutarate aldolase: LDL65_04755.
L-Asparagine <=> L-Aspartate. L-Asparagine + H2O <=> L-Aspartate + Ammonia (R00485, EC 3.5.1.1, 3.5.1.38). Catalysed by L-asparaginase: LDL65_10735; glutamin-(asparagin-)ase: LDL65_01140.
Formamide <=> Ammonia. Formamide + H2O <=> Formate + Ammonia (R00524, EC 3.5.1.49). Catalysed by formamidase: LDL65_22355.
Nitrile <=> Ammonia. Nitrile + 2 H2O <=> Carboxylate + Ammonia (R00540, EC 3.5.5.1). Catalysed by nitrilase: LDL65_23220.
L-Asparagine <=> L-Aspartate. ATP + L-Aspartate + L-Glutamine + H2O <=> AMP + Diphosphate + L-Asparagine + L-Glutamate (R00578, EC 6.3.5.4). Catalysed by asparagine synthase (glutamine-hydrolysing): LDL65_01795.
ITP <=> IMP. ITP + H2O <=> IMP + Diphosphate (R00720, EC 3.6.1.66). Catalysed by XTP/dITP diphosphohydrolase: rdgB; nucleoside triphosphate diphosphatase: mazG.
ITP <=> IDP. ATP + IDP <=> ADP + ITP (R00722, EC 2.7.4.6). Catalysed by nucleoside-diphosphate kinase: ndk.
Ethanol <=> Acetaldehyde. Ethanol + NADP+ <=> Acetaldehyde + NADPH + H+ (R00746, EC 1.1.1.2). Catalysed by alcohol dehydrogenase (NADP+): LDL65_03670.
Ethanol <=> Acetaldehyde. Ethanol + NAD+ <=> Acetaldehyde + NADH + H+ (R00754, EC 1.1.1.1). Catalysed by S-(hydroxymethyl)glutathione dehydrogenase / alcohol dehydrogenase: LDL65_17590; alcohol dehydrogenase: yiaY.
Mannitol <=> D-Fructose. Mannitol + NAD+ <=> D-Fructose + NADH + H+ (R00868, EC 1.1.1.67). Catalysed by mannitol 2-dehydrogenase: LDL65_23385.
D-Sorbitol <=> D-Fructose. D-Sorbitol + NAD+ <=> D-Fructose + NADH + H+ (R00875, EC 1.1.1.-). Catalysed by galactitol 2-dehydrogenase / sorbitol dehydrogenase: LDL65_22250.
D-Ribose <=> D-Ribose 5-phosphate. ATP + D-Ribose <=> ADP + D-Ribose 5-phosphate (R01051, EC 2.7.1.15). Catalysed by ribokinase: rbsK (LDL65_01115).
ADP-ribose <=> D-Ribose 5-phosphate. ADP-ribose + H2O <=> AMP + D-Ribose 5-phosphate (R01054, EC 3.6.1.13, 3.6.1.-). Catalysed by ADP-ribose diphosphatase: LDL65_13730; ADP compounds hydrolase: nudE (LDL65_12635).
O-Acetyl-L-homoserine <=> L-Homocysteine. O-Acetyl-L-homoserine + Hydrogen sulfide <=> L-Homocysteine + Acetate (R01287, EC 2.5.1.49). Catalysed by O-acetylhomoserine (thiol)-lyase: LDL65_13545.
2-Oxosuccinamate <=> Oxaloacetate. 2-Oxosuccinamate + H2O <=> Oxaloacetate + Ammonia (R00348, EC 3.5.1.3). Catalysed by omega-amidase: LDL65_05815.
5-Methylcytosine <=> Thymine. 5-Methylcytosine + H2O <=> Thymine + Ammonia (R01411, EC 3.5.4.1). Catalysed by cytosine/creatinine deaminase: codA.
D-Xylose <=> D-Xylonolactone. D-Xylose + NAD+ <=> D-Xylonolactone + NADH + H+ (R01429, EC 1.1.1.175). Catalysed by D-xylose 1-dehydrogenase: LDL65_21630.
D-Xylose <=> D-Xylulose (R01432, EC 5.3.1.5). Catalysed by xylose isomerase: xylA.
Cob(I)alamin <=> Cobamide coenzyme. ATP + Cob(I)alamin <=> Triphosphate + Cobamide coenzyme (R01492, EC 2.5.1.17). Catalysed by cob(I)alamin adenosyltransferase: LDL65_05215; cob(I)alamin adenosyltransferase: cobO.
2-Amino-2-deoxy-D-gluconate <=> 2-Dehydro-3-deoxy-D-gluconate. 2-Amino-2-deoxy-D-gluconate <=> 2-Dehydro-3-deoxy-D-gluconate + Ammonia (R01544, EC 4.3.1.9). Catalysed by glucosaminate ammonia-lyase: trxB (LDL65_06335).
Deoxycytidine <=> dCMP. dCMP + H2O <=> Deoxycytidine + Orthophosphate (R01664, EC 3.1.3.5). Catalysed by 5'-nucleotidase: LDL65_19740; 5'/3'-nucleotidase: surE.
Pyridoxal <=> Pyridoxamine. Pyridoxamine + H2O + Oxygen <=> Pyridoxal + Ammonia + Hydrogen peroxide (R01710, EC 1.4.3.5). Catalysed by pyridoxamine 5'-phosphate oxidase: pdxH.
Pyridoxal <=> Pyridoxine. Pyridoxine + Oxygen <=> Pyridoxal + Hydrogen peroxide (R01711, EC 1.4.3.5). Catalysed by pyridoxamine 5'-phosphate oxidase: pdxH.
(R)-S-Lactoylglutathione <=> (R)-Lactate. (R)-S-Lactoylglutathione + H2O <=> Glutathione + (R)-Lactate (R01736, EC 3.1.2.6). Catalysed by hydroxyacylglutathione hydrolase: gloB (LDL65_22905).
2-Keto-D-gluconic acid <=> D-Gluconic acid. D-Gluconic acid + NADP+ <=> 2-Keto-D-gluconic acid + NADPH + H+ (R01739, EC 1.1.1.215). Catalysed by glyoxylate/hydroxypyruvate/2-ketogluconate reductase: LDL65_16120.
2-Keto-D-gluconic acid <=> D-Gluconic acid. D-Gluconic acid + FAD <=> 2-Keto-D-gluconic acid + FADH2 (R01741, EC 1.1.99.3). Catalysed by gluconate 2-dehydrogenase alpha chain: LDL65_11400; gluconate 2-dehydrogenase gamma chain: LDL65_11395; gluconate 2-dehydrogenase (acceptor) , cytochrome c subunit: LDL65_11405, LDL65_21745.
O-Acetyl-L-homoserine <=> L-Homoserine. Acetyl-CoA + L-Homoserine <=> CoA + O-Acetyl-L-homoserine (R01776, EC 2.3.1.31). Catalysed by homoserine O-acetyltransferase/O-succinyltransferase: LDL65_09335.
Quinate <=> 3-Dehydroquinate. Quinate + NAD+ <=> 3-Dehydroquinate + NADH + H+ (R01872, EC 1.1.1.24). Catalysed by quinate/shikimate dehydrogenase (NAD+): LDL65_07255.
Quinate <=> 3-Dehydroquinate. Quinate + PQQ <=> PQQH2 + 3-Dehydroquinate (R01873, EC 1.1.5.8). Catalysed by quinate dehydrogenase (quinone): LDL65_21890.
